# De Novo Triacylglycerol Biosynthesis TG(20:2(11Z,14Z)/18:4(6Z,9Z,12Z,15Z)/18:4(6Z,9Z,12Z,15Z)) (SMP0160291, PW161960)

Organism: Bos taurus
Category: Metabolite Pathway / Metabolic
Propagated by homology from SMP0034641

## Summary
A triglyceride (TG, triacylglycerol, TAG, or triacylglyceride) is an ester derived from glycerol and three fatty acids. Triglycerides are the main constituents of body fat in humans and other animals, as well as vegetable fat. They are also present in the blood to enable the bidirectional transference of adipose fat and blood glucose from the liver, and are a major component of human skin oils. (Wikipedia) De novo biosynthesis of triglycerides is also known as the phosphatidic acid pathway, and it is mainly associated with the liver and adipose tissue. All membrane-localized enzymes are coloured dark green in the image. First, dihydroxyacetone phosphate (or glycerone phosphate) from glycolysis is used by the cytosolic enzyme glycerol-3-phosphate dehydrogenase [NAD(+)] to synthesize sn-glycerol 3-phosphate. Second, the mitochondrial outer membrane enzyme glycerol-3-phosphate acyltransferase esterifies an acyl-group to the sn-1 position of sn-glycerol 3-phosphate to form 1-acyl-sn-glycerol 3-phosphate (lysophosphatidic acid or LPA). The next three steps are localized to the endoplasmic reticulum membrane. The enzyme 1-acyl-sn-glycerol-3-phosphate acyltransferase converts LPA into phosphatidic acid (1,2-diacyl-sn-glycerol 3-phosphate) by esterifying an acyl-group to the sn-2 position of the glycerol backbone. Next, magnesium-dependent phosphatidate phosphatase catalyzes the conversion of phosphatidic acid into diacylglycerol. Last, the enzyme diacylglycerol O-acyltransferase synthesizes triacylglycerol from diacylglycerol and a fatty acyl-CoA.

## Reactions among these elements
1. Dihydroxyacetone phosphate + NADH => Glycerol 3-phosphate + NAD; catalysed by Glycerol-3-phosphate dehydrogenase [NAD(+)], cytoplasmic (GPD1)
2. Eicosadienoyl-CoA + Glycerol 3-phosphate => Coenzyme A + LysoPA(20:2(11Z,14Z)/0:0); catalysed by Glycerol-3-phosphate acyltransferase (GNPAT)
3. LysoPA(20:2(11Z,14Z)/0:0) + Stearidonoyl-CoA => Coenzyme A + PA(20:2(11Z,14Z)/18:4(6Z,9Z,12Z,15Z)); catalysed by 1-Acyl-sn-glycerol-3-phosphate acyltransferase
4. PA(20:2(11Z,14Z)/18:4(6Z,9Z,12Z,15Z)) + Water => DG(20:2(11Z,14Z)/18:4(6Z,9Z,12Z,15Z)/0:0) + Phosphate; catalysed by Phosphatidate phosphatase
5. DG(20:2(11Z,14Z)/18:4(6Z,9Z,12Z,15Z)/0:0) + Stearidonoyl-CoA => TG(20:2(11Z,14Z)/18:4(6Z,9Z,12Z,15Z)/18:4(6Z,9Z,12Z,15Z)) + Coenzyme A; catalysed by Diacylglycerol O-acyltransferase

## Proteins
Glycerol-3-phosphate dehydrogenase [NAD(+)], cytoplasmic (GPD1, Q5EA88)

## Metabolites
Coenzyme A; DG(20:2(11Z,14Z)/18:4(6Z,9Z,12Z,15Z)/0:0); Dihydroxyacetone phosphate; Eicosadienoyl-CoA; Glycerol 3-phosphate; Hydrogen Ion; LysoPA(20:2(11Z,14Z)/0:0); NAD; NADH; PA(20:2(11Z,14Z)/18:4(6Z,9Z,12Z,15Z)); Phosphate; Stearidonoyl-CoA; TG(20:2(11Z,14Z)/18:4(6Z,9Z,12Z,15Z)/18:4(6Z,9Z,12Z,15Z)); Water

## References
PMID 16305752, PMID 16276094, PMID 11860120, PMID 19393038, PMID 11827942, PMID 12077321